TCA cycle VII (acetate-producers) in an organism or community that the file does not name
Subsystem of Coproplasma_stercoravium_corn_gapFilled_adapted (ParkinsonLab/Chicken_microbiome), a genome-scale metabolic model of an organism or community that the file does not name. It holds 15 reactions and 4 genes.

1. acetyl-CoA:oxaloacetate C-acetyltransferase (thioester-hydrolysing), EC 2.3.3.3, 2.3.3.16, 2.3.3.1, 4.1.3.7
   H2O + Oxaloacetate + Acetyl-CoA → H+ + CoA + Citrate  (cytosol)
   Genes: k141_624_1573_380 or k141_914_1441_77
   KEGG R00351; MetaNetX MNXR96920

2. citrate hydroxymutase, EC 4.2.1.3, 4.2.1.4
   Citrate ⇌ Isocitrate  (cytosol)
   Genes: k141_536_761_2542
   KEGG R01324; MetaNetX MNXR95384

3. Isocitrate:NADP+ oxidoreductase (decarboxylating), EC 1.1.1.42
   NADP + Isocitrate → CO2 + NADPH + 2-Oxoglutarate  (cytosol)
   Genes: k141_1575_5787_4603
   KEGG R00267; MetaNetX MNXR100781

4. Isocitrate:NADP+ oxidoreductase (decarboxylating), EC 1.1.1.42
   NADP + Isocitrate ⇌ H+ + NADPH + Oxalosuccinate  (cytosol)
   Genes: k141_1575_5787_4603
   KEGG R01899; MetaNetX MNXR105340

5. oxalosuccinate carboxy-lyase (2-oxoglutarate-forming), EC 1.1.1.42
   H+ + Oxalosuccinate → CO2 + 2-Oxoglutarate  (cytosol)
   Genes: k141_1575_5787_4603
   KEGG R00268; MetaNetX MNXR105305

6. Isocitrate:NADP+ oxidoreductase, EC 1.1.1.42
   NADP + D-threo-Isocitric acid ⇌ H+ + NADPH + Oxalosuccinate  (cytosol)
   Genes: k141_1575_5787_4603

7. Isocitrate:NADP+ oxidoreductase, EC 1.1.1.42
   NADP + D-erythro-Isocitric acid ⇌ H+ + NADPH + Oxalosuccinate  (cytosol)
   Genes: k141_1575_5787_4603

8. isocitrate hydro-lyase (cis-aconitate-forming), EC 4.2.1.3, 4.2.1.4
   Isocitrate ⇌ H2O + cis-Aconitate  (cytosol)
   Genes: k141_536_761_2542
   KEGG R01900; MetaNetX MNXR95387

9. citrate hydro-lyase (cis-aconitate-forming), EC 4.2.1.3, 4.2.1.4
   Citrate ⇌ H2O + cis-Aconitate  (cytosol)
   Genes: k141_536_761_2542
   KEGG R01325; MetaNetX MNXR95386

10. isocitrate hydro-lyase (cis-aconitate-forming), EC 4.2.1.3, 4.2.1.4
   D-threo-Isocitric acid ⇌ H2O + cis-Aconitate  (cytosol)
   Genes: k141_536_761_2542

11. isocitrate hydro-lyase (cis-aconitate-forming), EC 4.2.1.3, 4.2.1.4
   D-erythro-Isocitric acid ⇌ H2O + cis-Aconitate  (cytosol)
   Genes: k141_536_761_2542

12. citrate hydroxymutase, EC 4.2.1.3, 4.2.1.4
   Citrate ⇌ D-threo-Isocitric acid  (cytosol)
   Genes: k141_536_761_2542

13. Isocitrate:NADP+ oxidoreductase (decarboxylating), EC 1.1.1.42
   NADP + D-threo-Isocitric acid → CO2 + NADPH + 2-Oxoglutarate  (cytosol)
   Genes: k141_1575_5787_4603

14. citrate hydroxymutase, EC 4.2.1.3, 4.2.1.4
   Citrate ⇌ D-erythro-Isocitric acid  (cytosol)
   Genes: k141_536_761_2542

15. Isocitrate:NADP+ oxidoreductase (decarboxylating), EC 1.1.1.42
   NADP + D-erythro-Isocitric acid → CO2 + NADPH + 2-Oxoglutarate  (cytosol)
   Genes: k141_1575_5787_4603

Genes: k141_1575_5787_4603, k141_624_1573_380, k141_914_1441_77, k141_536_761_2542